One subsystem of filtered-Reactions.tbl (DriesClose/Validation-PaRMMoSaHN), a genome-scale metabolic model of an organism or community that the file does not name: 10 reactions and 2 genes.

1. Succinyl-CoA:L-homoserine O-succinyltransferase, EC 2.3.1.46
   Succinyl-CoA + L-Homoserine → CoA + O-Succinyl-L-homoserine  (cytosol)
   Genes: NOEMGP_08045
   KEGG R01777; MetaNetX MNXR100741

2. O-Succinyl-L-homoserine succinate-lyase (adding cysteine), EC 2.5.1.48
   H+ + Cystathionine + Succinate ⇌ L-Cysteine + O-Succinyl-L-homoserine  (cytosol)
   Genes: NOEMGP_01710
   KEGG R02508; MetaNetX MNXR107552

3. O-Acetyl-L-homoserine succinate-lyase (adding cysteine), EC 2.5.1.48
   O-Acetyl-L-homoserine + L-Cysteine ⇌ H+ + Acetate + Cystathionine  (cytosol)
   Genes: NOEMGP_01710

4. O-Acetylhomoserine succinate-lyase (adding cysteine), EC 2.5.1.48
   Selenocysteine + O-Acetylhomoserine ⇌ H+ + Acetate + Selenocystathionine  (cytosol)
   Genes: NOEMGP_01710

5. O4-succinyl-L-homoserine:L-selenocysteine Se-(3-amino-3-carboxypropyl)transferase, EC 2.5.1.48
   Selenocysteine + O-Succinylhomoserine ⇌ H+ + Succinate + Selenocystathionine  (cytosol)
   Genes: NOEMGP_01710

6. O4-succinyl-L-homoserine:hydrogen sulfide S-(3-amino-3-carboxypropyl)transferase, EC 2.5.1.48
   H2S + O-Succinyl-L-homoserine ⇌ Homocysteine + Succinate  (cytosol)
   Genes: NOEMGP_01710
   KEGG R01288; MetaNetX MNXR104382

7. O-Succinyl-L-homoserine succinate-lyase (adding cysteine), EC 2.5.1.48
   L-Cysteine + O-Succinyl-L-homoserine ⇌ H+ + Succinate + (2R)-2-azaniumyl-4-{[(2R)-2-azaniumyl-2-carboxylatoethyl]sulfanyl}butanoate  (cytosol)
   Genes: NOEMGP_01710

8. O-phosphorylhomoserine:selenocysteine Se-(3-amino-3-carboxypropyl)transferase, EC 2.5.1.48
   Selenocysteine + O-Phosphorylhomoserine ⇌ H+ + Phosphate + Selenocystathionine  (cytosol)
   Genes: NOEMGP_01710
   KEGG R04944; MetaNetX MNXR109239

9. O-succinylhomoserine lyase (methanethiol), EC 2.5.1.48
   MTTL + O-Succinyl-L-homoserine → H+ + L-Methionine + Succinate  (cytosol)
   Genes: NOEMGP_01710

10. O-phosphorylhomoserine:selenocysteine Se-(3-amino-3-carboxypropyl)transferase, EC 2.5.1.48
   O-Phospho-L-homoserine + Selenocysteine → Phosphate + Selenocystathionine  (cytosol)
   Genes: NOEMGP_01710

Subsystem: L-methionine biosynthesis I